Thiamine metabolism in Enterococcus faecium UAA724
Subsystem of AGORA2 Enterococcus faecium UAA724, a genome-scale metabolic model of Enterococcus faecium UAA724, version 2.01. It holds 5 reactions and 6 genes.

1. hydroxymethylpyrimidine kinase (ATP), EC 2.7.1.49
   4-Amino-5-hydroxymethyl-2-methylpyrimidine + ATP -> 4-Amino-2-methyl-5-phosphomethylpyrimidine + ADP + H+  (cytosol)
   Genes: SKI_RS11070

2. phosphomethylpyrimidine kinase, EC 2.7.4.7
   4-Amino-2-methyl-5-phosphomethylpyrimidine + ATP -> 2-Methyl-4-amino-5-hydroxymethylpyrimidine diphosphate + ADP  (cytosol)
   Genes: 1157462.3.2130_18.peg

3. tRNA uracil 4-sulfurtransferase
   Adenylyl-[ThiS protein] + S-sulfanylcysteine-[IscS protein] + NADPH <-> AMP + HS-[IscS protein] + NADP+ + Thiocarboxy-[ThiS protein]  (cytosol)
   Genes: 1157462.3.497_15.peg

4. thiazole phosphate synthesis
   ATP + L-cysteine + 1-deoxy-D-xylulose 5-phosphate + L-tyrosine -> 4-Hydroxy-benzyl alcohol + 4-Methyl-5-(2-phosphoethyl)-thiazole + L-alanine + AMP + CO2 + H2O + H+ + Diphosphate  (cytosol)
   Genes: unknown genes and (SKI_RS05530 or SKI_RS14920) and unknown genes

5. Thiamin Pyrophosphokinase (Ec 2.7.6.2)
   ATP + Thiamin -> AMP + H+ + Thiamine diphosphate  (cytosol)
   Genes: SKI_RS12145

Genes: SKI_RS11070, 1157462.3.2130_18.peg, 1157462.3.497_15.peg, SKI_RS05530, SKI_RS14920, SKI_RS12145